Glycine, serine and threonine metabolism in Saccharomyces cerevisiae S288C
Subsystem of Model Exported from COBRA Toolbox (hongzhonglu/yeast_GEM_multi_omics_analysis), a genome-scale metabolic model of Saccharomyces cerevisiae S288C. It holds 21 reactions and 17 genes.

1. aspartate kinase (r_0215)
   ATP + L-aspartate => 4-phospho-L-aspartate + ADP  (cytoplasm)
   Genes: HOM3 [YER052C]

2. aspartate-semialdehyde dehydrogenase (r_0219)
   4-phospho-L-aspartate + H+ + NADPH => L-aspartate 4-semialdehyde + NADP(+) + phosphate  (cytoplasm)
   Genes: HOM2 [YDR158W]

3. homoserine dehydrogenase (NADH) (r_0546)
   H+ + L-aspartate 4-semialdehyde + NADH => L-homoserine + NAD  (cytoplasm)
   Genes: HOM6 [YJR139C]

4. homoserine kinase (r_0548)
   ATP + L-homoserine => ADP + H+ + O-phospho-L-homoserine  (cytoplasm)
   Genes: THR1 [YHR025W]

5. threonine synthase (r_1041)
   H2O + O-phospho-L-homoserine => L-threonine + phosphate  (cytoplasm)
   Genes: THR4 [YCR053W]

6. threonine aldolase (r_1040)
   L-threonine => acetaldehyde + L-glycine  (cytoplasm)
   Genes: GLY1 [YEL046C]

7. glycine hydroxymethyltransferase (r_0502)
   L-serine + THF <=> 5,10-methylenetetrahydrofolate + H2O + L-glycine  (cytoplasm)
   Genes: SHM2 [YLR058C]
   Note: alternative MetaNetX ID MNXR124474 (PR #220)

8. homoserine dehydrogenase (NADP) (r_0547)
   H+ + L-aspartate 4-semialdehyde + NADPH => L-homoserine + NADP(+)  (cytoplasm)
   Genes: HOM6 [YJR139C]

9. glycine C-acetyltransferase (r_0500)
   CoA + L-2-amino-3-oxobutanoate => acetyl-CoA + L-glycine  (cytoplasm)

10. glycine hydroxymethyltransferase (r_0503)
   L-serine + THF <=> 5,10-methylenetetrahydrofolate + H2O + L-glycine  (cytoplasm)
   Genes: SHM1 [YBR263W]
   Note: alternative MetaNetX ID MNXR124474 (PR #220)

11. glycine cleavage system (r_0501)
   L-glycine + NAD + THF => 5,10-methylenetetrahydrofolate + ammonium + CO2 + NADH  (cytoplasm)
   Genes: GCV3 [YAL044C] and GCV1 [YDR019C] and LPD1 [YFL018C] and GCV2 [YMR189W]

12. L-allo-threonine aldolase (r_0675)
   L-allothreonine => acetaldehyde + L-glycine  (cytoplasm)
   Genes: GLY1 [YEL046C]

13. phosphoglycerate dehydrogenase (r_0891)
   3-phosphonato-D-glycerate(3-) + NAD => 3-phospho-hydroxypyruvate + H+ + NADH  (cytoplasm)
   Genes: SER3 [YER081W] or SER33 [YIL074C]

14. phosphoserine transaminase (r_0918)
   3-phospho-hydroxypyruvate + L-glutamate => 2-oxoglutarate + 3-phospho-serine  (cytoplasm)
   Genes: SER1 [YOR184W]

15. phosphoglycerate dehydrogenase (r_4570)
   NAD + 2-hydroxyglutarate <=> 2-oxoglutarate + H+ + NADH  (cytoplasm)
   Genes: SER33 [YIL074C] or SER3 [YER081W]
   Note: metabolites observed in metabolomics data (PR #156)

16. phosphoserine phosphatase (L-serine) (r_0917)
   3-phospho-serine + H2O => L-serine + phosphate  (cytoplasm)
   Genes: SER2 [YGR208W]

17. cystathionine beta-synthase (r_0309)
   L-homocysteine + L-serine => H2O + L-cystathionine  (cytoplasm)
   Genes: CYS4 [YGR155W]

18. L-2-amino-3-oxobutanoate decarboxylation (spontaneous) (r_1872)
   H+ + L-2-amino-3-oxobutanoate => aminoacetone + CO2  (cytoplasm)

19. Aminoacetone:oxygen oxidoreductase(deaminating)(flavin-containing) (r_0200)
   aminoacetone + H2O + oxygen => ammonium + hydrogen peroxide + methylglyoxal  (cytoplasm)

20. acid phosphatase / phosphotransferase (r_4344)
   H2O + O-phospho-L-threonine => L-threonine + phosphate  (cytoplasm)

21. D-O-Phosphoserine phosphohydrolase (r_4407)
   H2O + O-phosphonatooxy-D-serine(2-) <=> phosphate + D-Serine  (cytoplasm)